A KEGG organism pathway
Organism: Helicobacter pylori PeCan4 (Prokaryotes > Bacteria > Campylobacterota > Helicobacter)
Derived from the reference map by orthology, which does not show that the pathway is active here.

## Genes
  HPPC_07025: peptidyl-prolyl cis-trans isomerase B, cyclosporin-type rotamase (ppi) [K03767; EC 5.2.1.8]

The pathway described above: Viral life cycle - HIV-1 - Helicobacter pylori PeCan4
KEGG pathway hpc03250
Class: Genetic Information Processing > Information processing in viruses
